A KEGG organism pathway
Organism: Campylobacter jejuni subsp. jejuni S3 (Prokaryotes > Bacteria > Campylobacterota > Campylobacter)
The steps and any description are KEGG's general ones. This genome's genes are matched to them by orthology.

[Reaction sequence 1]
1. UDP-N-acetyl-alpha-D-glucosamine => UDP-2-acetamido-2,6-dideoxy-beta-L-arabino-hexos-4-ulose. UDP-N-acetyl-alpha-D-glucosamine <=> UDP-2-acetamido-2,6-dideoxy-beta-L-arabino-hexos-4-ulose + H2O (R09697, EC 4.2.1.115). Catalysed by UDP-N-acetylglucosamine 4,6-dehydratase: pseB (CJS3_1390).
2. UDP-2-acetamido-2,6-dideoxy-beta-L-arabino-hexos-4-ulose => UDP-4-amino-4,6-dideoxy-N-acetyl-beta-L-altrosamine. UDP-4-amino-4,6-dideoxy-N-acetyl-beta-L-altrosamine + 2-Oxoglutarate <=> UDP-2-acetamido-2,6-dideoxy-beta-L-arabino-hexos-4-ulose + L-Glutamate (R09825, EC 2.6.1.92). Catalysed by UDP-4-amino-4,6-dideoxy-L-N-acetyl-beta-L-altrosamine transaminase: pseC (CJS3_1391).
3. UDP-4-amino-4,6-dideoxy-N-acetyl-beta-L-altrosamine => UDP-2,4-bis(acetamido)-2,4,6-trideoxy-beta-L-altropyranose. UDP-4-amino-4,6-dideoxy-N-acetyl-beta-L-altrosamine + Acetyl-CoA <=> UDP-2,4-bis(acetamido)-2,4,6-trideoxy-beta-L-altropyranose + CoA (R09842, EC 2.3.1.202). Catalysed by UDP-4-amino-4,6-dideoxy-N-acetyl-beta-L-altrosamine N-acetyltransferase: pseH (CJS3_1413).
4. UDP-2,4-bis(acetamido)-2,4,6-trideoxy-beta-L-altropyranose => 2,4-Bis(acetamido)-2,4,6-trideoxy-beta-L-altropyranose. UDP-2,4-bis(acetamido)-2,4,6-trideoxy-beta-L-altropyranose + H2O <=> 2,4-Bis(acetamido)-2,4,6-trideoxy-beta-L-altropyranose + UDP (R09834, EC 3.6.1.57). Catalysed by UDP-2,4-diacetamido-2,4,6-trideoxy-beta-L-altropyranose hydrolase: pseG (CJS3_1412).
5. 2,4-Bis(acetamido)-2,4,6-trideoxy-beta-L-altropyranose => Pseudaminic acid. 2,4-Bis(acetamido)-2,4,6-trideoxy-beta-L-altropyranose + Phosphoenolpyruvate + H2O <=> Pseudaminic acid + Orthophosphate (R09841, EC 2.5.1.97). Catalysed by pseudaminic acid synthase: CJS3_1417.
6. Pseudaminic acid => CMP-pseudaminic acid. Pseudaminic acid + CTP <=> CMP-pseudaminic acid + Diphosphate (R09843, EC 2.7.7.81). Catalysed by pseudaminic acid cytidylyltransferase: CJS3_1411.

[Reaction sequence 2]
1. Sedoheptulose 7-phosphate <=> D-glycero-beta-D-manno-Heptose 7-phosphate (R05645, EC 5.3.1.28). Catalysed by D-sedoheptulose 7-phosphate isomerase: gmhA-1 (CJS3_1191), gmhA-2 (CJS3_1517).
2. D-glycero-beta-D-manno-Heptose 7-phosphate => D-glycero-beta-D-manno-Heptose 1,7-bisphosphate. ATP + D-glycero-beta-D-manno-Heptose 7-phosphate <=> ADP + D-glycero-beta-D-manno-Heptose 1,7-bisphosphate (R05646, EC 2.7.1.167). Catalysed by D-beta-D-heptose 7-phosphate kinase / D-beta-D-heptose 1-phosphate adenosyltransferase: hldE (CJS3_1192).
3. D-glycero-beta-D-manno-Heptose 1,7-bisphosphate => D-glycero-beta-D-manno-Heptose 1-phosphate. D-glycero-beta-D-manno-Heptose 1,7-bisphosphate + H2O <=> D-glycero-beta-D-manno-Heptose 1-phosphate + Orthophosphate (R05647, EC 3.1.3.82). Catalysed by D-glycero-D-manno-heptose 1,7-bisphosphate phosphatase: CJS3_1194.
4. D-glycero-beta-D-manno-Heptose 1-phosphate => ADP-D-glycero-beta-D-manno-heptose. ATP + D-glycero-beta-D-manno-Heptose 1-phosphate <=> Diphosphate + ADP-D-glycero-beta-D-manno-heptose (R05644, EC 2.7.7.70). Catalysed by D-beta-D-heptose 7-phosphate kinase / D-beta-D-heptose 1-phosphate adenosyltransferase: hldE.
5. ADP-D-glycero-beta-D-manno-heptose <=> ADP-L-glycero-beta-D-manno-heptose (R05176, EC 5.1.3.20). Catalysed by ADP-L-glycero-D-manno-heptose 6-epimerase: waaD (CJS3_1193).

[Reaction sequence 3]
1. D-Ribulose 5-phosphate <=> D-Arabinose 5-phosphate. D-Arabinose 5-phosphate <=> D-Ribulose 5-phosphate (R01530, EC 5.3.1.13). Catalysed by arabinose-5-phosphate isomerase: kpsF (CJS3_1525).
2. D-Arabinose 5-phosphate => 3-Deoxy-D-manno-octulosonate 8-phosphate. 3-Deoxy-D-manno-octulosonate 8-phosphate + Orthophosphate <=> Phosphoenolpyruvate + D-Arabinose 5-phosphate + H2O (R03254, EC 2.5.1.55). Catalysed by 2-dehydro-3-deoxyphosphooctonate aldolase (KDO 8-P synthase): kdsA (CJS3_0374).
3. 3-Deoxy-D-manno-octulosonate 8-phosphate => 3-Deoxy-D-manno-octulosonate. 3-Deoxy-D-manno-octulosonate 8-phosphate + H2O <=> 3-Deoxy-D-manno-octulosonate + Orthophosphate (R03350, EC 3.1.3.45). Catalysed by 3-deoxy-D-manno-octulosonate 8-phosphate phosphatase (KDO 8-P phosphatase): CJS3_0637.
4. 3-Deoxy-D-manno-octulosonate => CMP-3-deoxy-D-manno-octulosonate. CTP + 3-Deoxy-D-manno-octulosonate <=> Diphosphate + CMP-3-deoxy-D-manno-octulosonate (R03351, EC 2.7.7.38). Catalysed by 3-deoxy-manno-octulosonate cytidylyltransferase (CMP-KDO synthetase): kdsB (CJS3_0861).

[Reaction sequence 4]
1. Sedoheptulose 7-phosphate <=> D-glycero-alpha-D-manno-Heptose 7-phosphate (R09769, EC 5.3.1.28). Catalysed by D-sedoheptulose 7-phosphate isomerase: gmhA-1, gmhA-2.
2. D-glycero-alpha-D-manno-Heptose 7-phosphate => D-glycero-alpha-D-manno-Heptose 1,7-bisphosphate. D-glycero-alpha-D-manno-Heptose 7-phosphate + ATP <=> D-glycero-alpha-D-manno-Heptose 1,7-bisphosphate + ADP (R09770, EC 2.7.1.168). Catalysed by D-glycero-alpha-D-manno-heptose-7-phosphate kinase: CJS3_1518.
3. D-glycero-alpha-D-manno-Heptose 1,7-bisphosphate => D-glycero-alpha-D-manno-Heptose 1-phosphate. D-glycero-alpha-D-manno-Heptose 1,7-bisphosphate + H2O <=> D-glycero-alpha-D-manno-Heptose 1-phosphate + Orthophosphate (R09771, EC 3.1.3.83). Catalysed by D-glycero-D-manno-heptose 1,7-bisphosphate phosphatase: CJS3_1194.
4. D-glycero-alpha-D-manno-Heptose 1-phosphate => GDP-D-glycero-alpha-D-manno-heptose. D-glycero-alpha-D-manno-Heptose 1-phosphate + GTP <=> GDP-D-glycero-alpha-D-manno-heptose + Diphosphate (R09772, EC 2.7.7.71). Catalysed by D-glycero-alpha-D-manno-heptose 1-phosphate guanylyltransferase: CJS3_1516.

[Reaction sequence 5]
1. UDP-N-acetyl-alpha-D-glucosamine => UDP-2-acetamido-4-dehydro-2,6-dideoxyglucose. UDP-N-acetyl-alpha-D-glucosamine <=> UDP-2-acetamido-4-dehydro-2,6-dideoxyglucose + H2O (R10266, EC 4.2.1.135). Catalysed by UDP-N-acetylglucosamine 4,6-dehydratase: CJS3_1167.
2. UDP-2-acetamido-4-dehydro-2,6-dideoxyglucose => UDP-2-acetamido-4-amino-2,4,6-trideoxy-alpha-D-glucose. UDP-2-acetamido-4-amino-2,4,6-trideoxy-alpha-D-glucose + 2-Oxoglutarate <=> UDP-2-acetamido-4-dehydro-2,6-dideoxyglucose + L-Glutamate (R04529, EC 2.6.1.34). Catalysed by UDP-N-acetylbacillosamine transaminase: CJS3_1168.
3. UDP-2-acetamido-4-amino-2,4,6-trideoxy-alpha-D-glucose => UDP-N,N'-diacetylbacillosamine. UDP-2-acetamido-4-amino-2,4,6-trideoxy-alpha-D-glucose + Acetyl-CoA <=> UDP-N,N'-diacetylbacillosamine + CoA (R10099, EC 2.3.1.203). Catalysed by UDP-N-acetylbacillosamine N-acetyltransferase: CJS3_1169.

[Reaction sequence 6]
1. UDP-N,N'-diacetylbacillosamine => 2,4-Diacetamido-2,4,6-trideoxy-D-mannopyranose. UDP-N,N'-diacetylbacillosamine + H2O <=> UDP + 2,4-Diacetamido-2,4,6-trideoxy-D-mannopyranose (R10187, EC 3.2.1.184). Catalysed by GDP/UDP-N,N'-diacetylbacillosamine 2-epimerase (hydrolysing): neuC (CJS3_1422).
2. 2,4-Diacetamido-2,4,6-trideoxy-D-mannopyranose => N,N'-Diacetyllegionaminate. 2,4-Diacetamido-2,4,6-trideoxy-D-mannopyranose + Phosphoenolpyruvate + H2O <=> N,N'-Diacetyllegionaminate + Orthophosphate (R10304, EC 2.5.1.101). Catalysed by N,N'-diacetyllegionaminate synthase: CJS3_1421.
3. N,N'-Diacetyllegionaminate => CMP-N,N'-diacetyllegionaminate. CTP + N,N'-Diacetyllegionaminate <=> CMP-N,N'-diacetyllegionaminate + Diphosphate (R10182, EC 2.7.7.82). Catalysed by CMP-N,N'-diacetyllegionaminic acid synthase: CJS3_1425.

[Reaction sequence 7 (genes listed for only part of it)]
1. GDP-mannose => GDP-4-dehydro-6-deoxy-D-mannose. Reaction R00888. No gene is listed for this step.
2. GDP-4-dehydro-6-deoxy-D-mannose => GDP-6-deoxy-D-mannose. GDP-6-deoxy-D-mannose + NAD+ <=> GDP-4-dehydro-6-deoxy-D-mannose + NADH + H+ (R03397, EC 1.1.1.281). Catalysed by GDP-4-dehydro-6-deoxy-D-mannose reductase: wcbK (CJS3_1519). Alternatively: GDP-6-deoxy-D-mannose + NADP+ <=> GDP-4-dehydro-6-deoxy-D-mannose + NADPH + H+ (R03399, EC 1.1.1.281). Catalysed by GDP-4-dehydro-6-deoxy-D-mannose reductase: wcbK.

[Further reactions]
* UDP-2-acetamido-2-deoxy-alpha-D-ribo-hex-3-uluronate => UDP-2-acetamido-3-amino-2,3-dideoxy-alpha-D-glucuronate. UDP-2-acetamido-2-deoxy-alpha-D-ribo-hex-3-uluronate + L-Glutamate <=> UDP-2-acetamido-3-amino-2,3-dideoxy-alpha-D-glucuronate + 2-Oxoglutarate (R10141, EC 2.6.1.98). Catalysed by UDP-2-acetamido-2-deoxy-ribo-hexuluronate aminotransferase: CJS3_0498.
* GDP-4-dehydro-6-deoxy-D-mannose => GDP-L-fucose. GDP-L-fucose + NADP+ <=> GDP-4-dehydro-6-deoxy-D-mannose + NADPH + H+ (R05692, EC 1.1.1.271). Catalysed by GDP-L-fucose synthase: fcl (CJS3_1520).
* D-Glucose 1-phosphate <=> UDP-glucose. UTP + D-Glucose 1-phosphate <=> Diphosphate + UDP-glucose (R00289, EC 2.7.7.9). Catalysed by UTP--glucose-1-phosphate uridylyltransferase: galU (CJS3_1614).
* N-Acetyl-alpha-D-glucosamine 1-phosphate => UDP-N-acetyl-alpha-D-glucosamine. UTP + N-Acetyl-alpha-D-glucosamine 1-phosphate <=> Diphosphate + UDP-N-acetyl-alpha-D-glucosamine (R00416, EC 2.7.7.23). Catalysed by bifunctional UDP-N-acetylglucosamine pyrophosphorylase / glucosamine-1-phosphate N-acetyltransferase: CJS3_0865.

Name of this pathway: O-Antigen nucleotide sugar biosynthesis - Campylobacter jejuni subsp. jejuni S3
KEGG pathway cjs00541
Class: Metabolism > Glycan biosynthesis and metabolism

[Modules complete in this genome]
* CMP-KDO biosynthesis, ribulose-5P => CMP-KDO (M00063)
* ADP-LDmanHep biosynthesis, sedoheptulose-7P => ADP-LDmanHep (M00064)
* GDP-DDmanHep biosynthesis, sedoheptulose-7P => GDP-DDmanHep (M01028)
* CMP-Pse5Ac7Ac biosynthesis, UDP-GlcNAc => CMP-Pse5Ac7Ac (M01007)
* UDP-BacNAc4NAc biosynthesis, UDP-GlcNAc => UDP-BacNAc4NAc (M01010)
* CMP-Leg5Ac7Ac biosynthesis, UDP-BacNAc4NAc => CMP-Leg5Ac7Ac (M01011)
